One subsystem of bin_151 (msysbio/microbetag), a genome-scale metabolic model of an organism or community that the file does not name: 3 reactions and 3 genes.
The model file names no subsystems; reactions are grouped by the subsystem or pathway that their identifiers have in BiGG, VMH, KEGG or MetaCyc, so a group may be only a fragment of its pathway.

1. L-2,3,4,5-tetrahydrodipicolinate N2-acetyltransferase, EC 2.3.1.-, 2.3.1.89
   Acetyl-CoA + H2O + 2,3,4,5-Tetrahydrodipicolinate ⇌ CoA + N-Acetyl-L-2-amino-6-oxopimelate  (cytosol)
   Genes: c_000000259705_1240_1980__

2. E N-acetyl-L,L-diaminopimelate aminotransferase, EC 2.6.1.-
   L-Glutamate + N-Acetyl-L-2-amino-6-oxopimelate ⇌ 2-Oxoglutarate + N6-Acetyl-LL-2,6-diaminoheptanedioate  (cytosol)
   Genes: c_000000259705_2004_3191__

3. N-acetyl-L,L-diaminopimelate deacetylase, EC 3.5.1.47
   H2O + N6-Acetyl-LL-2,6-diaminoheptanedioate ⇌ LL-2,6-Diaminoheptanedioate + Acetate  (cytosol)
   Genes: c_000001140405_346_1242__

Genes: c_000000259705_2004_3191__, c_000001140405_346_1242__, c_000000259705_1240_1980__

Subsystem: Lysine biosynthesis